Cardiolipin Biosynthesis CL(16:1(9Z)/22:5(4Z,7Z,10Z,13Z,16Z)/22:5(4Z,7Z,10Z,13Z,16Z)/16:1(9Z)) (SMP0027829, PW028706)

Organism: Homo sapiens
Category: Metabolic

Description
Cardiolipin (CL) is an important component of the inner mitochondrial membrane where it constitutes about 20% of the total lipid composition. It is essential for the optimal function of numerous enzymes that are involved in mitochondrial energy metabolism. (Wikipedia) Cardiolipin biosynthesis occurs mainly in the mitochondria, but there also exists an alternative synthesis route for CDP-diacylglycerol that takes place in the endoplasmic reticulum. This second route may supplement this pathway. All membrane-localized enzymes are coloured dark green in the image. First, dihydroxyacetone phosphate (or glycerone phosphate) from glycolysis is used by the cytosolic enzyme glycerol-3-phosphate dehydrogenase [NAD(+)] to synthesize sn-glycerol 3-phosphate. Second, the mitochondrial outer membrane enzyme glycerol-3-phosphate acyltransferase esterifies an acyl-group to the sn-1 position of sn-glycerol 3-phosphate to form 1-acyl-sn-glycerol 3-phosphate (lysophosphatidic acid or LPA). Third, the enzyme 1-acyl-sn-glycerol-3-phosphate acyltransferase converts LPA into phosphatidic acid (PA or 1,2-diacyl-sn-glycerol 3-phosphate) by esterifying an acyl-group to the sn-2 position of the glycerol backbone. PA is then transferred to the inner mitochondrial membrane to continue cardiolipin synthesis. Fourth, magnesium-dependent phosphatidate cytidylyltransferase catalyzes the conversion of PA into CDP-diacylglycerol. Fifth, CDP-diacylglycerol--glycerol-3-phosphate 3-phosphatidyltransferase synthesizes phosphatidylglycerophosphate (PGP). Sixth, phosphatidylglycerophosphatase and protein-tyrosine phosphatase dephosphorylates PGP to form phosphatidylglycerol (PG). Last, cardiolipin synthase catalyzes the synthesis of cardiolipin by transferring a phosphatidyl group from a second CDP-diacylglycerol to PG. It requires a divalent metal cation cofactor.

Reactions
1. NADH + Dihydroxyacetone phosphate + Hydrogen Ion => NAD + Glycerol 3-phosphate; catalyst: Glycerol-3-phosphate dehydrogenase [NAD(+)], cytoplasmic (GPD1)
2. Palmitoleyl-CoA + Glycerol 3-phosphate => Coenzyme A + LPA(16:1(9Z)/0:0); catalyst: Glycerol-3-phosphate acyltransferase 1, mitochondrial (GPAM)
3. Osbondoyl-CoA + LPA(16:1(9Z)/0:0) => PA(16:1(9Z)/22:5(4Z,7Z,10Z,13Z,16Z)) + Coenzyme A; catalyst: 1-acyl-sn-glycerol-3-phosphate acyltransferase epsilon (AGPAT5)
4. PA(16:1(9Z)/22:5(4Z,7Z,10Z,13Z,16Z)) + Cytidine triphosphate => Pyrophosphate + CDP-DG(16:1(9Z)/22:5(4Z,7Z,10Z,13Z,16Z)); catalyst: Phosphatidate cytidylyltransferase 2 (CDS2); EC 2.7.7.41
5. Glycerol 3-phosphate + CDP-DG(16:1(9Z)/22:5(4Z,7Z,10Z,13Z,16Z)) => Cytidine monophosphate + PGP(16:1(9Z)/22:5(4Z,7Z,10Z,13Z,16Z)); catalyst: CDP-diacylglycerol--glycerol-3-phosphate 3-phosphatidyltransferase, mitochondrial (PGS1); EC 2.7.8.5
6. PGP(16:1(9Z)/22:5(4Z,7Z,10Z,13Z,16Z)) + Water => PG(16:1(9Z)/22:5(4Z,7Z,10Z,13Z,16Z)) + Phosphate; catalyst: Phosphatidylglycerophosphatase and protein-tyrosine phosphatase 1 (PTPMT1)
7. CDP-DG(22:5(4Z,7Z,10Z,13Z,16Z)/16:1(9Z)) + PG(16:1(9Z)/22:5(4Z,7Z,10Z,13Z,16Z)) => Cytidine monophosphate + CL(16:1(9Z)/22:5(4Z,7Z,10Z,13Z,16Z)/22:5(4Z,7Z,10Z,13Z,16Z)/16:1(9Z)); catalyst: Cardiolipin synthase (CRLS1)

Linked pathways
Glycolysis via Dihydroxyacetone phosphate

Proteins
Phosphatidate cytidylyltransferase 2 (CDS2, O95674); Cardiolipin synthase (CRLS1, Q9UJA2); CDP-diacylglycerol--glycerol-3-phosphate 3-phosphatidyltransferase, mitochondrial (PGS1, Q32NB8); Glycerol-3-phosphate acyltransferase 1, mitochondrial (GPAM, Q9HCL2); Glycerol-3-phosphate dehydrogenase [NAD(+)], cytoplasmic (GPD1, P21695); Phosphatidylglycerophosphatase and protein-tyrosine phosphatase 1 (PTPMT1, Q8WUK0); 1-acyl-sn-glycerol-3-phosphate acyltransferase epsilon (AGPAT5, Q9NUQ2)

Metabolites
CDP-DG(16:1(9Z)/22:5(4Z,7Z,10Z,13Z,16Z)); CDP-DG(22:5(4Z,7Z,10Z,13Z,16Z)/16:1(9Z)); CL(16:1(9Z)/22:5(4Z,7Z,10Z,13Z,16Z)/22:5(4Z,7Z,10Z,13Z,16Z)/16:1(9Z)); Coenzyme A; Cytidine monophosphate; Cytidine triphosphate; Dihydroxyacetone phosphate; Glycerol 3-phosphate; Hydrogen Ion; LPA(16:1(9Z)/0:0); NAD; NADH; Osbondoyl-CoA; PA(16:1(9Z)/22:5(4Z,7Z,10Z,13Z,16Z)); PG(16:1(9Z)/22:5(4Z,7Z,10Z,13Z,16Z)); PGP(16:1(9Z)/22:5(4Z,7Z,10Z,13Z,16Z)); Palmitoleyl-CoA; Phosphate; Pyrophosphate; Water

References
PMID 16678169, PMID 21173190, PMID 22409430, PMID 18238778, PMID 16460752, PMID 24549054, PMID 7772607, PMID 14702039, PMID 17974005